AGORA2 Clostridium botulinum Ba4 str 657: Fructose and mannose metabolism
Organism: Clostridium botulinum Ba4 str 657
14 reactions and 21 genes.

1. ATP:erythritol 4-phosphotransferase (ETLPT)
   ATP + Erythritol ⇌ ADP + D-Erythritol 4-phosphate  (cytosol)
   Genes: WP_003361253.1 or CLJ_RS15920

2. D-Fructose 1-Phosphate D-Glyceraldehyde-3-Phosphate-Lyase (FBA2), EC 4.1.2.13
   D-Fructose 1-phosphate ⇌ Dihydroxyacetone phosphate + D-Glyceraldehyde  (cytosol)
   Genes: CLJ_RS02585

3. Triokinase (TRIOK), EC 2.7.1.28
   ATP + D-Glyceraldehyde → ADP + Glyceraldehyde 3-phosphate + H+  (cytosol)
   Genes: WP_003361973.1 or CLJ_RS13205

4. Fructose-2, 6-Bisphosphate 2-Phosphatase (FBP26), EC 3.1.3.46
   beta-D-fructofuranose 2,6-bisphosphate(4-) + H2O → D-Fructose 6-phosphate + phosphate  (cytosol)
   Genes: WP_012720352.1

5. ADP:D-fructose-6-phosphate 1-phosphotransferase (ADP1P)
   ADP + D-Fructose 6-phosphate ⇌ AMP + D-Fructose 1,6-bisphosphate + H+  (cytosol)
   Genes: CLJ_RS09565 or WP_003360801.1

6. Mannose-6-Phosphate Isomerase (MAN6PI), EC 5.3.1.8
   D-Mannose 6-phosphate ⇌ D-Fructose 6-phosphate  (cytosol)
   Genes: CLJ_RS02835 or CLJ_RS03720 or WP_003359622.1

7. sorbitol-6-phosphate dehydrogenase (SBTPD), EC 1.1.1.140
   NAD+ + D-Sorbitol 6-phosphate ⇌ D-Fructose 6-phosphate + H+ + NADH  (cytosol)
   Genes: CLJ_RS19375 or CLJ_RS19375

8. Fucokinase (FK), EC 2.7.1.52
   ATP + L-fucose → ADP + L-Fucose 1-phosphate + H+  (cytosol)
   Genes: WP_012703907.1 or CLJ_RS10780 or WP_012720540.1

9. Hexokinase (D-Mannose:ATP) (HEX4), EC 2.7.1.1, 2.7.1.7
   ATP + D-Mannose → ADP + H+ + D-Mannose 6-phosphate  (cytosol)

10. mannose-1-phosphate guanylyltransferase (MAN1PT), EC 2.7.7.13
   GTP + H+ + D-Mannose 1-phosphate → GDP-alpha-D-mannose(2-) + Diphosphate  (cytosol)
   Genes: WP_003360594.1 or WP_003360594.1

11. Mannose-1-Phosphate Guanylyltransferase (GDP) (MAN1PT2), EC 2.7.7.22
   GDP + H+ + D-Mannose 1-phosphate → GDP-alpha-D-mannose(2-) + phosphate  (cytosol)
   Genes: CLJ_RS02100 or CLJ_RS02100

12. salicylaldehyde:NAD+ oxidoreductase (SCALDOR)
   H2O + NAD+ + Salicylaldehyde ⇌ 2 H+ + NADH + Salicylic acid, o-Hydroxybenzoic acid  (cytosol)
   Genes: CLJ_RS17905 or WP_003357473.1

13. xylose isomerase (XYLI2), EC 5.3.1.5
   D-glucose ⇌ D-Fructose  (cytosol)
   Genes: CLJ_RS18575 or WP_003361686.1

14. Hexokinase (D-Fructose:ATP) (HEX7), EC 2.7.1.1, 2.7.1.4
   ATP + D-Fructose → ADP + D-Fructose 6-phosphate + H+  (cytosol)

Genes: CLJ_RS09565, WP_003360801.1, WP_003361253.1, CLJ_RS15920, CLJ_RS02585, WP_012720352.1, WP_012703907.1, CLJ_RS10780, WP_012720540.1, WP_003360594.1, CLJ_RS02100, CLJ_RS02835, CLJ_RS03720, WP_003359622.1, CLJ_RS19375, CLJ_RS17905, WP_003357473.1, WP_003361973.1, CLJ_RS13205, CLJ_RS18575, WP_003361686.1